A KEGG organism pathway
Organism: Victivallales bacterium CCUG 44730 (Prokaryotes > Bacteria > Lentisphaerota > unclassified Victivallales)
Genes are placed on KEGG's reference pathway by orthology. The organism may not use every step.

## Reaction sequence 1 (genes listed for only part of it)
1) IMP => Xanthosine 5'-phosphate. IMP + NAD+ + H2O <=> Xanthosine 5'-phosphate + NADH + H+ (R01130, EC 1.1.1.205). Catalysed by IMP dehydrogenase: C5Q97_12310.
2) Xanthosine 5'-phosphate => GMP. ATP + Xanthosine 5'-phosphate + Ammonia <=> AMP + Diphosphate + GMP (R01230, EC 6.3.5.2). Catalysed by GMP synthase (glutamine-hydrolysing): C5Q97_00555, C5Q97_07585. Alternatively: ATP + Xanthosine 5'-phosphate + L-Glutamine + H2O <=> AMP + Diphosphate + GMP + L-Glutamate (R01231, EC 6.3.5.2). Catalysed by GMP synthase (glutamine-hydrolysing): C5Q97_00555, C5Q97_07585.
3) GMP <=> GDP. ATP + GMP <=> ADP + GDP (R00332, EC 2.7.4.8). Catalysed by guanylate kinase: C5Q97_12535.
4) GDP <=> GTP. Reaction R00330. No gene is listed for this step.

## Reaction sequence 2 (genes listed for only part of it)
1) IMP => N6-(1,2-Dicarboxyethyl)-AMP. GTP + IMP + L-Aspartate <=> GDP + Orthophosphate + N6-(1,2-Dicarboxyethyl)-AMP (R01135, EC 6.3.4.4). Catalysed by adenylosuccinate synthase: C5Q97_16505.
2) N6-(1,2-Dicarboxyethyl)-AMP => AMP. N6-(1,2-Dicarboxyethyl)-AMP <=> Fumarate + AMP (R01083, EC 4.3.2.2). Catalysed by adenylosuccinate lyase: C5Q97_13470.
3) AMP <=> ADP. ATP + AMP <=> 2 ADP (R00127, EC 2.7.4.3). Catalysed by adenylate kinase: C5Q97_11685.
4) ADP <=> ATP. Reaction R00331. No gene is listed for this step.

## Reaction sequence 3 (genes listed for only part of it)
1) UMP <=> UDP. ATP + UMP <=> ADP + UDP (R00158, EC 2.7.4.22). Catalysed by uridylate kinase: C5Q97_10940.
2) UDP <=> UTP. Reaction R00156. No gene is listed for this step.
3) UTP => CTP. ATP + UTP + Ammonia <=> ADP + Orthophosphate + CTP (R00571, EC 6.3.4.2). Catalysed by CTP synthase: pyrG (C5Q97_19855). Alternatively: ATP + UTP + L-Glutamine + H2O <=> ADP + Orthophosphate + CTP + L-Glutamate (R00573, EC 6.3.4.2). Catalysed by CTP synthase: pyrG.
4) CTP <=> CDP. Reaction R00570. No gene is listed for this step.

## Reaction sequence 4 (genes listed for only part of it)
1) UDP <=> dUDP. Reaction R02018. No gene is listed for this step.
2) dUDP <=> dUTP. Reaction R02331. No gene is listed for this step.
3) dUTP => dUMP. dUTP + H2O <=> dUMP + Diphosphate (R02100, EC 3.6.1.23). Catalysed by dUTP diphosphatase: C5Q97_03690.
4) dUMP => dTMP. 5,10-Methylenetetrahydrofolate + dUMP + NADPH + H+ <=> Tetrahydrofolate + dTMP + NADP+ (R06613, EC 2.1.1.148). Catalysed by thymidylate synthase (FAD): thyX (C5Q97_12070).
5) dTMP => dTDP. ATP + dTMP <=> ADP + dTDP (R02094, EC 2.7.4.9). Catalysed by dTMP kinase: C5Q97_16940.
6) dTDP <=> dTTP. Reaction R02093. No gene is listed for this step.

## Further reactions
- Adenine => Hypoxanthine. Adenine + H2O <=> Hypoxanthine + Ammonia (R01244, EC 3.5.4.2). Catalysed by adenine deaminase: ade (C5Q97_07970).
- Hypoxanthine => IMP. IMP + Diphosphate <=> Hypoxanthine + 5-Phospho-alpha-D-ribose 1-diphosphate (R01132, EC 2.4.2.8). Catalysed by hypoxanthine phosphoribosyltransferase: C5Q97_02630.
- dGTP => Deoxyguanosine. dGTP + H2O <=> Deoxyguanosine + Triphosphate (R01856, EC 3.1.5.1). Catalysed by dGTPase: C5Q97_19465.
- Guanine => GMP. GMP + Diphosphate <=> Guanine + 5-Phospho-alpha-D-ribose 1-diphosphate (R01229, EC 2.4.2.8). Catalysed by hypoxanthine phosphoribosyltransferase: C5Q97_02630.
- dGMP <=> dGDP. ATP + dGMP <=> ADP + dGDP (R02090, EC 2.7.4.8). Catalysed by guanylate kinase: C5Q97_12535.
- Uracil => UMP. UMP + Diphosphate <=> Uracil + 5-Phospho-alpha-D-ribose 1-diphosphate (R00966, EC 2.4.2.9). Catalysed by uracil phosphoribosyltransferase: upp (C5Q97_19530); pyrimidine operon attenuation protein / uracil phosphoribosyltransferase: C5Q97_12645.
- CMP <=> CDP. ATP + CMP <=> ADP + CDP (R00512, EC 2.7.4.25). Catalysed by CMP/dCMP kinase: C5Q97_11225.
- Cytidine => Uridine. Cytidine + H2O <=> Uridine + Ammonia (R01878, EC 3.5.4.5). Catalysed by cytidine deaminase: C5Q97_00585.
- dCMP => dUMP. dCMP + H2O <=> dUMP + Ammonia (R01663, EC 3.5.4.12). Catalysed by dCMP deaminase: C5Q97_16915.
- dUMP => dUDP. ATP + dUMP <=> ADP + dUDP (R02098, EC 2.7.4.9). Catalysed by dTMP kinase: C5Q97_16940.
- dCMP <=> dCDP. ATP + dCMP <=> ADP + dCDP (R01665, EC 2.7.4.25). Catalysed by CMP/dCMP kinase: C5Q97_11225.
- Deoxycytidine => Deoxyuridine. Deoxycytidine + H2O <=> Deoxyuridine + Ammonia (R02485, EC 3.5.4.5). Catalysed by cytidine deaminase: C5Q97_00585.
- dTTP => dTMP. dTTP + H2O <=> dTMP + Diphosphate (R11323, EC 3.6.1.9, 3.6.1.-). Catalysed by nucleoside triphosphate diphosphatase: C5Q97_11080; nucleoside triphosphate pyrophosphatase: maf (C5Q97_11890).
- Xanthine => Xanthosine 5'-phosphate. Xanthosine 5'-phosphate + Diphosphate <=> Xanthine + 5-Phospho-alpha-D-ribose 1-diphosphate (R02142, EC 2.4.2.8). Catalysed by hypoxanthine phosphoribosyltransferase: C5Q97_02630.
- ATP => AMP. ATP + H2O <=> AMP + Diphosphate (R00087, EC 3.6.1.9). Catalysed by nucleoside triphosphate diphosphatase: C5Q97_11080.
- ATP => dATP. ATP + Formate <=> dATP + CO2 + H2O (R11634, EC 1.1.98.6). Catalysed by ribonucleoside-triphosphate reductase (formate): C5Q97_05205, C5Q97_18235.
- GTP => GMP. GTP + H2O <=> GMP + Diphosphate (R00426, EC 3.6.1.9). Catalysed by nucleoside triphosphate diphosphatase: C5Q97_11080.
- GTP => dGTP. GTP + Formate <=> dGTP + CO2 + H2O (R11633, EC 1.1.98.6). Catalysed by ribonucleoside-triphosphate reductase (formate): C5Q97_05205, C5Q97_18235.
- UTP => UMP. UTP + H2O <=> UMP + Diphosphate (R00662, EC 3.6.1.9, 3.6.1.-). Catalysed by nucleoside triphosphate diphosphatase: C5Q97_11080; nucleoside triphosphate pyrophosphatase: maf.
- UTP => dUTP. UTP + Formate <=> dUTP + CO2 + H2O (R11635, EC 1.1.98.6). Catalysed by ribonucleoside-triphosphate reductase (formate): C5Q97_05205, C5Q97_18235.
- CTP => CMP. CTP + H2O <=> CMP + Diphosphate (R00515, EC 3.6.1.9, 3.6.1.-). Catalysed by nucleoside triphosphate diphosphatase: C5Q97_11080; nucleoside triphosphate pyrophosphatase: maf.
- CTP => dCTP. CTP + Formate <=> dCTP + CO2 + H2O (R11636, EC 1.1.98.6). Catalysed by ribonucleoside-triphosphate reductase (formate): C5Q97_05205, C5Q97_18235.
- XTP => Xanthosine 5'-phosphate. XTP + H2O <=> Xanthosine 5'-phosphate + Diphosphate (R02720, EC 3.6.1.66). Catalysed by XTP/dITP diphosphohydrolase: rdgB (C5Q97_08930).
- dITP => 2'-Deoxyinosine 5'-phosphate. dITP + H2O <=> 2'-Deoxyinosine 5'-phosphate + Diphosphate (R03531, EC 3.6.1.66). Catalysed by XTP/dITP diphosphohydrolase: rdgB.
- dAMP <=> dADP. ATP + dAMP <=> ADP + dADP (R01547, EC 2.7.4.3). Catalysed by adenylate kinase: C5Q97_11685.

This pathway is Nucleotide metabolism - Victivallales bacterium CCUG 44730.
KEGG pathway vbc01232
Class: Pathway map
